One subsystem of AUG25_reduced_model_CF_ZeLa_P4_Bio147 (LewisLabUCSD/iCHO3K), a genome-scale metabolic model of an organism or community that the file does not name: 3 reactions and 2 genes.

1. C8:0 acylcarnitine transport to mitochondria
   octanoyl carnitine [cytosol] => octanoyl carnitine [mitochondrion]
   Genes: Slc25a20

2. carnitine O-acetyltransferase, EC 2.3.1.7
   acetyl-coa + l-carnitine <=> coenzyme a + o acetylcarnitine c9h17no4  (cytosol)
   Genes: Crat

3. Malonyl carnitine transport into mitochondria
   Malonylcarnitine [cytosol] => Malonylcarnitine [mitochondrion]
   Genes: Slc25a20

Subsystem: CARNITINE SHUTTLE